N-glycan degradation in Streptococcus mutans 5DC8
Subsystem of AGORA2 Streptococcus mutans 5DC8, a genome-scale metabolic model of Streptococcus mutans 5DC8, version 2.01. It holds 4 reactions and 2 genes.

1. CMP-N-acetylneuraminate:alpha-N-acetylneuraminyl-2,3-beta-D-galactoside alpha-2,8-N-acetylneuraminyltransferase (ANANBGANANT)
   CMP-N-acetyl-beta-neuraminate(2-) + alpha-N-acetylneuraminosyl-(2->3)-beta-D-galactosyl-(1->4)-beta-D-glucosylceramide(1-) ⇌ CMP + GD3 + H+  (cytosol)
   Genes: D816_RS07125

2. CMP-N-acetylneuraminate:alpha-N-acetylneuraminyl-2,3-beta-D-galactoside alpha-2,8-N-acetylneuraminyltransferase (ANANGAANT)
   alpha-N-Acetylneuraminyl-2,3-beta-D-galactosyl-R + CMP-N-acetyl-beta-neuraminate(2-) ⇌ alpha-N-Acetylneuraminyl-2,8-alpha-N-acetylneuraminyl-2,3-beta-D- galactosyl-R + CMP + H+  (cytosol)
   Genes: D816_RS07125

3. Acylneuraminyl hydrolase (ANH)
   N-acetylneuraminate + GT1b ⇌ GQ1 + H2O  (cytosol)
   Genes: D816_RS05395

4. Acylneuraminyl hydrolase (ANMNLH)
   N-acetylneuraminate + D-galactosyl-N-acylsphingosine + H+ ⇌ N-Acetylneuraminyl-Galactosylceramide + H2O  (cytosol)
   Genes: D816_RS05395